# Cardiolipin Biosynthesis CL(i-14:0/18:2(9Z,11Z)/i-21:0/i-21:0) (SMP0324242)

Organism: Mus musculus
Category: Metabolite Pathway / Metabolic

## Description
Cardiolipin (CL) is an important component of the inner mitochondrial membrane where it constitutes about 20% of the total lipid composition. It is essential for the optimal function of numerous enzymes that are involved in mitochondrial energy metabolism (Wikipedia). Cardiolipin biosynthesis occurs mainly in the mitochondria, but there also exists an alternative synthesis route for CDP-diacylglycerol that takes place in the endoplasmic reticulum. This second route may supplement this pathway. All membrane-localized enzymes are coloured dark green in the image. First, dihydroxyacetone phosphate (or glycerone phosphate) from glycolysis is used by the cytosolic enzyme glycerol-3-phosphate dehydrogenase [NAD(+)] to synthesize sn-glycerol 3-phosphate. Second, the mitochondrial outer membrane enzyme glycerol-3-phosphate acyltransferase esterifies an acyl-group to the sn-1 position of sn-glycerol 3-phosphate to form 1-acyl-sn-glycerol 3-phosphate (lysophosphatidic acid or LPA). Third, the enzyme 1-acyl-sn-glycerol-3-phosphate acyltransferase converts LPA into phosphatidic acid (PA or 1,2-diacyl-sn-glycerol 3-phosphate) by esterifying an acyl-group to the sn-2 position of the glycerol backbone. PA is then transferred to the inner mitochondrial membrane to continue cardiolipin synthesis. Fourth, magnesium-dependent phosphatidate cytidylyltransferase catalyzes the conversion of PA into CDP-diacylglycerol. Fifth, CDP-diacylglycerol--glycerol-3-phosphate 3-phosphatidyltransferase synthesizes phosphatidylglycerophosphate (PGP). Sixth, phosphatidylglycerophosphatase and protein-tyrosine phosphatase dephosphorylates PGP to form phosphatidylglycerol (PG). Last, cardiolipin synthase catalyzes the synthesis of cardiolipin by transferring a phosphatidyl group from a second CDP-diacylglycerol to PG. It requires a divalent metal cation cofactor.

## Proteins
Glycerol-3-phosphate dehydrogenase [NAD(+)], cytoplasmic (Gpd1, P13707); Glycerol-3-phosphate dehydrogenase [NAD(+)], cytoplasmic (Gpd1, Q5DTS5); 1-Acyl-sn-glycerol-3-phosphate acyltransferase epsilon (Agpat5, Q9D1E8); 1-acyl-sn-glycerol-3-phosphate acyltransferase epsilon (Agpat5, Q8CGN6); Phosphatidate cytidylyltransferase 2 (Cds2, Q99L43); Phosphatidate cytidylyltransferase 2 (Cds2, Q6NSU1); CDP-diacylglycerol--glycerol-3-phosphate 3-phosphatidyltransferase, mitochondrial (Pgs1, Q8BHF7); CDP-diacylglycerol--glycerol-3-phosphate 3-phosphatidyltransferase, mitochondrial (Pgs1, Q8R4R7); Phosphatidylglycerophosphatase and protein-tyrosine phosphatase 1 (Ptpmt1, Q66GT5); Phosphatidylglycerophosphatase and protein-tyrosine phosphatase 1 (Ptpmt1, Q9D622); Glycerol-3-phosphate acyltransferase; Cardiolipin synthase

## Genes in the diagram
Gpam, Crls1

## Metabolites
(9Z,11Z)-Octadecadienoyl-CoA; CDP-DG(i-14:0/18:2(9Z,11Z)); CDP-DG(i-21:0/i-21:0); Coenzyme A; Cytidine monophosphate; Cytidine triphosphate; Dihydroxyacetone phosphate; Glycerol 3-phosphate; Hydrogen Ion; Isotetradecanoyl-CoA; LysoPA(i-14:0/0:0); NAD; NADH; PG(16:0/16:0); Phosphate; Pyrophosphate; Water

## Reactions among these elements
1. Dihydroxyacetone phosphate + NADH => Glycerol 3-phosphate + NAD; catalyst: Glycerol-3-phosphate dehydrogenase [NAD(+)], cytoplasmic (Gpd1)
2. Isotetradecanoyl-CoA + Glycerol 3-phosphate => Coenzyme A + LysoPA(i-14:0/0:0); catalyst: Glycerol-3-phosphate acyltransferase

## References
PMID 3027100, PMID 3755721, PMID 3015943, PMID 1721057, PMID 16682971, PMID 16141072